One subsystem of iML1515_NMN_calvin_anaerobic (SystemsBioinformatics/CatProductsAnalysis), a genome-scale metabolic model of Escherichia coli str. K-12 substr. MG1655: 8 reactions and 2 genes.
The model file names no subsystems; reactions are grouped by the subsystem or pathway that their identifiers have in BiGG, VMH, KEGG or MetaCyc, so a group may be only a fragment of its pathway.

1. NADH hydratase
   H2O + Nicotinamide adenine dinucleotide - reduced => (R)-NADHX  (cytosol)
   Genes: gapA (can also be spontaneous)

2. NADHX epimerase
   Adenosine 5'-(3-{5-[(2S)-5-carbamoyl-2-hydroxy-3,4-dihydropyridin-1-yl]-5-deoxy-?-D-ribofuranosyl} dihydrogen diphosphate) <=> (R)-NADHX  (cytosol)
   Genes: nnr

3. NADPH hydratase
   H2O + Nicotinamide adenine dinucleotide phosphate - reduced => (R)-NADPHX  (cytosol)
   Genes: gapA (can also be spontaneous)

4. NADPHX epimerase
   (R)-NADPHX <=> (S)-NADPHX  (cytosol)
   Genes: nnr

5. NADPHX dehydratase
   ADP + (S)-NADPHX => AMP + H+ + Nicotinamide adenine dinucleotide phosphate - reduced + Phosphate  (cytosol)
   Genes: nnr

6. NADPH hydratase
   H2O + Nicotinamide adenine dinucleotide phosphate - reduced => (S)-NADPHX  (cytosol)
   Genes: gapA (can also be spontaneous)

7. NADH hydratase
   H2O + Nicotinamide adenine dinucleotide - reduced => Adenosine 5'-(3-{5-[(2S)-5-carbamoyl-2-hydroxy-3,4-dihydropyridin-1-yl]-5-deoxy-?-D-ribofuranosyl} dihydrogen diphosphate)  (cytosol)
   Genes: gapA (can also be spontaneous)

8. NADHX dehydratase
   ADP + Adenosine 5'-(3-{5-[(2S)-5-carbamoyl-2-hydroxy-3,4-dihydropyridin-1-yl]-5-deoxy-?-D-ribofuranosyl} dihydrogen diphosphate) => AMP + H+ + Nicotinamide adenine dinucleotide - reduced + Phosphate  (cytosol)
   Genes: nnr

Genes: nnr, gapA

Subsystem: Metabolite Repair